panAcinetobacter_lwoffii (opencobra/cobratoolbox): Purine catabolism
Organism: Acinetobacter lwoffii WJ10621
10 reactions and 4 genes.

1. Adenosine Deaminase, EC 3.5.4.4
   Adenosine + H2O + H+ → Inosine + Ammonium  (cytosol)
   Genes: g.23426.CDS.1333

2. Purine-Nucleoside Phosphorylase (Inosine), EC 2.4.2.1, 2.4.2.15
   Inosine + phosphate ⇌ Hypoxanthine + alpha-D-Ribose 1-phosphate  (cytosol)
   Genes: g.23426.CDS.2942

3. Purine-Nucleoside Phosphorylase (Deoxyinosine), EC 2.4.2.1, 2.4.2.4
   Deoxyinosine + phosphate ⇌ 2-Deoxy-D-ribose 1-phosphate + Hypoxanthine  (cytosol)
   Genes: g.23426.CDS.2942

4. Purine-Nucleoside Phosphorylase (Deoxyadenosine), EC 2.4.2.1
   2-deoxyadenosine + phosphate ⇌ 2-Deoxy-D-ribose 1-phosphate + Adenine  (cytosol)
   Genes: g.23426.CDS.2942

5. Purine-Nucleoside Phosphorylase (Deoxyguanosine), EC 2.4.2.1, 2.4.2.4
   Deoxyguanosine + phosphate ⇌ 2-Deoxy-D-ribose 1-phosphate + Guanine  (cytosol)
   Genes: g.23426.CDS.2942

6. Guanine Deaminase, EC 3.5.4.3
   Guanine + H2O + H+ → Ammonium + Xanthine  (cytosol)
   Genes: g.23426.CDS.1333

7. xanthine phosphoribosyltransferase, EC 2.4.2.22, 2.4.2.8
   5-Phospho-alpha-D-ribose 1-diphosphate + Xanthine → Diphosphate + Xanthosine 5-phosphate  (cytosol)
   Genes: g.23426.CDS.1968

8. Purine-Nucleoside Phosphorylase (Guanosine), EC 2.4.2.1, 2.4.2.15
   Guanosine + phosphate ⇌ Guanine + alpha-D-Ribose 1-phosphate  (cytosol)
   Genes: g.23426.CDS.2942

9. adenosine hydrolase, EC 3.2.2.1, 3.2.2.7, 3.2.2.8
   Adenosine + H2O → Adenine + D-ribose  (cytosol)
   Genes: g.23426.CDS.750

10. 5-Nucleotidase (IMP), EC 3.1.3.5, 3.1.3.99
   H2O + IMP → Inosine + phosphate  (cytosol)

Genes: g.23426.CDS.1333, g.23426.CDS.750, g.23426.CDS.2942, g.23426.CDS.1968